Pathway: Pentose and glucuronate interconversions - Rhodococcoides fascians PBTS 2
KEGG pathway rhs00040
Organism: Rhodococcoides fascians PBTS 2 (Prokaryotes > Bacteria > Actinomycetota > Rhodococcoides)
Derived from the reference map by orthology, which does not show that the pathway is active here.
Class: Metabolism > Carbohydrate metabolism

Reactions
  UDP-glucose <=> UDP-glucuronate. UDP-glucose + H2O + 2 NAD+ <=> UDP-glucuronate + 2 NADH + 2 H+ (R00286, EC 1.1.1.22). Catalysed by UDPglucose 6-dehydrogenase: ywqF (A3Q41_02122).
  Xylitol <=> D-Xylulose. Xylitol + NAD+ <=> D-Xylulose + NADH + H+ (R01896, EC 1.1.1.14). Catalysed by L-iditol 2-dehydrogenase: gutB_1 (A3Q41_01913), gutB_2 (A3Q41_02016).
  D-Xylulose <=> D-Xylulose 5-phosphate. ATP + D-Xylulose <=> ADP + D-Xylulose 5-phosphate (R01639, EC 2.7.1.17). Catalysed by xylulokinase: xylB_1 (A3Q41_01876).
  D-Glucose 1-phosphate => UDP-glucose. UTP + D-Glucose 1-phosphate <=> Diphosphate + UDP-glucose (R00289, EC 2.7.7.9). Catalysed by UTP--glucose-1-phosphate uridylyltransferase: gtaB (A3Q41_02787).
  D-Fructuronate <=> D-Mannonate. D-Mannonate + NAD+ <=> D-Fructuronate + NADH + H+ (R02454, EC 1.1.1.57). Catalysed by fructuronate reductase: por_1 (A3Q41_02019), por_2 (A3Q41_04592).
  D-Mannonate <=> 2-Dehydro-3-deoxy-D-gluconate. D-Mannonate <=> 2-Dehydro-3-deoxy-D-gluconate + H2O (R05606, EC 4.2.1.8). Catalysed by mannonate dehydratase: A3Q41_02017, A3Q41_04593.
  2,5-Dioxopentanoate => 2-Oxoglutarate. 2,5-Dioxopentanoate + NADP+ + H2O <=> 2-Oxoglutarate + NADPH + H+ (R00264, EC 1.2.1.26). Catalysed by 2,5-dioxopentanoate dehydrogenase: A3Q41_01897.
  D-Ribulose 5-phosphate <=> D-Xylulose 5-phosphate (R01529, EC 5.1.3.1). Catalysed by ribulose-phosphate 3-epimerase: rpe (A3Q41_03906).
  D-Ribulose <=> D-Ribulose 5-phosphate. ATP + D-Ribulose <=> ADP + D-Ribulose 5-phosphate (R01526, EC 2.7.1.16). Catalysed by L-ribulokinase: araB (A3Q41_02983).
  D-Ribulose 1-phosphate <=> Glycerone phosphate + Glycolaldehyde (R12696, EC 4.1.2.17). Catalysed by L-fuculose-phosphate aldolase: fucA (A3Q41_01200).
  L-Arabinose <=> L-Ribulose (R01761, EC 5.3.1.4). Catalysed by L-arabinose isomerase: araA_2 (A3Q41_02981).
  L-Ribulose <=> L-Ribulose 5-phosphate. ATP + L-Ribulose <=> ADP + L-Ribulose 5-phosphate (R02439, EC 2.7.1.16). Catalysed by L-ribulokinase: araB.
  L-Ribulose 5-phosphate <=> D-Xylulose 5-phosphate (R05850, EC 5.1.3.4). Catalysed by L-ribulose-5-phosphate 4-epimerase: ulaF (A3Q41_02982).
